# Tryptophan metabolism - Treponema sp. OMZ 803
KEGG pathway trp00380
Organism: Treponema sp. OMZ 803 (Prokaryotes > Bacteria > Spirochaetota > Treponema)
Derived from the reference map by orthology, which does not show that the pathway is active here.
Only part of this genome's gene assignments is listed here.
Class: Metabolism > Amino acid metabolism

## Reactions
- Indole-3-acetaldehyde => Indole-3-acetate. Indole-3-acetaldehyde + NAD+ + H2O <=> Indole-3-acetate + NADH + H+ (R02678, EC 1.2.1.3). Catalysed by aldehyde dehydrogenase (NAD+): ABH09_09970.
- 5-Hydroxyindoleacetaldehyde => 5-Hydroxyindoleacetate. 5-Hydroxyindoleacetaldehyde + NAD+ + H2O <=> 5-Hydroxyindoleacetate + H+ + NADH (R04903, EC 1.2.1.3). Catalysed by aldehyde dehydrogenase (NAD+): ABH09_09970.
